Lipoic acid metabolism in Plasmodium falciparum (isolate Dd2)
Subsystem of Path2Models BMID000000141165, a genome-scale metabolic model of Plasmodium falciparum (isolate Dd2). It holds 4 reactions and 3 genes.
The model assigns no subsystems; reactions are grouped by the KEGG pathway of their KEGG reaction, so a group may be only a fragment of its pathway. Arrows are two-way because the pipeline did not curate directions.

reaction | equation | compartment | EC | gene rule | PMID
octanoyl-[acp]:sulfur sulfurtransferase | 2 5'-deoxyadenosine + 2 L-methionine zwitterion + Lipoyl-[acp] <=> 2 S-adenosyl-L-methionine + 2 a sulfur acceptor + octanoyl-[acyl-carrier protein] | intracellular | 2.8.1.8 | PFDG_04038 | -
protein N6-(octanoyl)lysine:sulfur sulfurtransferase | 2 5'-deoxyadenosine + 2 L-methionine zwitterion + a [lipoyl-carrier protein] N6-lipoyl-L-lysine <=> 2 S-adenosyl-L-methionine + Protein N6-(octanoyl)lysine + 2 a sulfur acceptor | intracellular | 2.8.1.8 | PFDG_04038 | -
R07771 | AMP + a [lipoyl-carrier protein] N6-lipoyl-L-lysine <=> lipoyl-AMP(1-) + apoprotein | intracellular | 2.7.7.63 | PFDG_01811 or PFDG_03787 | -
ATP:lipoate adenylyltransferase | H(+) + lipoate + ATP <=> diphosphate(3-) + lipoyl-AMP(1-) | intracellular | 2.7.7.63 | PFDG_01811 or PFDG_03787 | -